One subsystem of Path2Models BMID000000142648, a genome-scale metabolic model of Fibrobacter succinogenes (strain ATCC 19169 / S85): 11 reactions and 12 genes.
The model assigns no subsystems; reactions are grouped by the KEGG pathway of their KEGG reaction, so a group may be only a fragment of its pathway. Arrows are two-way because the pipeline did not curate directions.

1. L-histidine ammonia-lyase (urocanate-forming), EC 4.3.1.3
   NH4(+) + trans-urocanate <=> L-histidine zwitterion  (intracellular)
   Genes: FSU_0271
   KEGG R01168

2. L-histidinal:NAD+ oxidoreductase, EC 1.1.1.23
   H2O + L-histidinal + NAD(+) <=> 2 H(+) + NADH(2-) + L-histidine zwitterion  (intracellular)
   Genes: FSU_0009
   KEGG R01163

3. L-Histidinol:NAD+ oxidoreductase, EC 1.1.1.23
   H(+) + NADH(2-) + L-histidinal <=> L-histidinol(1+) + NAD(+)  (intracellular)
   Genes: FSU_0009
   KEGG R03012

4. 1-(5-phospho-D-ribosyl)-ATP:diphosphate phospho-alpha-D-ribosyl-transferase, EC 2.4.2.17
   ATP + 5-phosphoribosyl diphosphate <=> diphosphate(3-) + 1-(5-phospho-D-ribosyl)-ATP  (intracellular)
   Genes: FSU_1602
   KEGG R01071

5. Phosphoribosyl-ATP pyrophosphohydrolase, EC 3.6.1.31
   H(+) + diphosphate(3-) + 1-(5-phosphoribosyl)-5'-AMP <=> 1-(5-phospho-D-ribosyl)-ATP + H2O  (intracellular)
   Genes: FSU_1601
   KEGG R04035

6. 5-Amino-2-oxopentanoate:2-oxoglutarate aminotransferase, EC 2.6.1.9
   3-(imidazol-4-yl)-2-oxopropyl phosphate(2-) + L-glutamate <=> L-histidinol phosphate(1-) + 2-oxoglutarate  (intracellular)
   Genes: FSU_2826 or FSU_3134
   KEGG R03243

7. D-erythro-1-(Imidazol-4-yl)glycerol 3-phosphate hydro-lyase, EC 4.2.1.19
   3-(imidazol-4-yl)-2-oxopropyl phosphate(2-) + H2O <=> D-erythro-1-(imidazol-4-yl)glycerol 3-phosphate(2-)  (intracellular)
   Genes: FSU_3097
   KEGG R03457

8. R04558, EC 2.4.2.-, 4.1.3.-
   H(+) + D-erythro-1-(imidazol-4-yl)glycerol 3-phosphate(2-) + 5-amino-1-(5-phospho-D-ribosyl)imidazole-4-carboxamide(2-) + L-glutamate <=> 5-[(5-phospho-1-deoxy-D-ribulos-1-ylimino)methylamino]-1-(5-phospho-D-ribosyl)imidazole-4-carboxamide + L-glutamine zwitterion  (intracellular)
   Genes: FSU_2822 or FSU_1063
   KEGG R04558

9. N-(5'-Phospho-D-ribosylformimino)-5-amino-1- (5''-phospho-D-ribosyl)-4-imidazolecarboxamide ketol-isomerase, EC 5.3.1.16
   1-(5-phospho-D-ribosyl)-5-[(5-phospho-D-ribosylamino)methylideneamino]imidazole-4-carboxamide(4-) <=> 5-[(5-phospho-1-deoxy-D-ribulos-1-ylimino)methylamino]-1-(5-phospho-D-ribosyl)imidazole-4-carboxamide  (intracellular)
   Genes: FSU_2783
   KEGG R04640

10. 1-(5-phospho-D-ribosyl)-AMP 1,6-hydrolase, EC 3.5.4.19
   1-(5-phospho-D-ribosyl)-5-[(5-phospho-D-ribosylamino)methylideneamino]imidazole-4-carboxamide(4-) <=> 1-(5-phosphoribosyl)-5'-AMP + H2O  (intracellular)
   Genes: FSU_0317
   KEGG R04037

11. N-Formyl-L-aspartate amidohydrolase, EC 3.5.1.15, 3.5.1.8
   H2O + N-formyl-L-aspartate(2-) <=> formate + L-aspartate(1-)  (intracellular)
   Genes: FSU_0931
   KEGG R00526

Genes: FSU_0271, FSU_1602, FSU_0009, FSU_2826, FSU_3134, FSU_3097, FSU_2783, FSU_0317, FSU_1601, FSU_2822, FSU_1063, FSU_0931

Subsystem: Histidine metabolism